One subsystem of L_lactis_3A (DriesClose/Validation-PaRMMoSaHN), a genome-scale metabolic model of an organism or community that the file does not name: 24 reactions and 7 genes.

- H2O + Acetyl-CoA + Oxaloacetate => H+ + CoA + Citrate in the cytosol. acetyl-CoA:oxaloacetate C-acetyltransferase (thioester-hydrolysing) (EC 2.3.3.3, 2.3.3.16, 2.3.3.1, 4.1.3.7), encoded by EABAIN_03345. KEGG R00351; MetaNetX MNXR96920.
- Citrate <=> Isocitrate in the cytosol. citrate hydroxymutase (EC 4.2.1.3, 4.2.1.4), encoded by EABAIN_03350. KEGG R01324; MetaNetX MNXR95384.
- NADP + Isocitrate => CO2 + 2-Oxoglutarate + NADPH in the cytosol. Isocitrate:NADP+ oxidoreductase (decarboxylating) (EC 1.1.1.42), encoded by EABAIN_03355. KEGG R00267; MetaNetX MNXR100781.
- NADP + Isocitrate <=> H+ + NADPH + Oxalosuccinate in the cytosol. Isocitrate:NADP+ oxidoreductase (decarboxylating) (EC 1.1.1.42), encoded by EABAIN_03355. KEGG R01899; MetaNetX MNXR105340.
- H+ + Oxalosuccinate => CO2 + 2-Oxoglutarate in the cytosol. oxalosuccinate carboxy-lyase (2-oxoglutarate-forming) (EC 1.1.1.42), encoded by EABAIN_03355. KEGG R00268; MetaNetX MNXR105305.
- NADP + D-threo-Isocitric acid <=> H+ + NADPH + Oxalosuccinate in the cytosol. Isocitrate:NADP+ oxidoreductase (EC 1.1.1.42), encoded by EABAIN_03355.
- NADP + D-erythro-Isocitric acid <=> H+ + NADPH + Oxalosuccinate in the cytosol. Isocitrate:NADP+ oxidoreductase (EC 1.1.1.42), encoded by EABAIN_03355.
- Isocitrate <=> H2O + cis-Aconitate in the cytosol. isocitrate hydro-lyase (cis-aconitate-forming) (EC 4.2.1.3, 4.2.1.4), encoded by EABAIN_03350. KEGG R01900; MetaNetX MNXR95387.
- Citrate <=> H2O + cis-Aconitate in the cytosol. citrate hydro-lyase (cis-aconitate-forming) (EC 4.2.1.3, 4.2.1.4), encoded by EABAIN_03350. KEGG R01325; MetaNetX MNXR95386.
- D-threo-Isocitric acid <=> H2O + cis-Aconitate in the cytosol. isocitrate hydro-lyase (cis-aconitate-forming) (EC 4.2.1.3, 4.2.1.4), encoded by EABAIN_03350.
- D-erythro-Isocitric acid <=> H2O + cis-Aconitate in the cytosol. isocitrate hydro-lyase (cis-aconitate-forming) (EC 4.2.1.3, 4.2.1.4), encoded by EABAIN_03350.
- Citrate <=> D-threo-Isocitric acid in the cytosol. citrate hydroxymutase (EC 4.2.1.3, 4.2.1.4), encoded by EABAIN_03350.
- NADP + D-threo-Isocitric acid => CO2 + 2-Oxoglutarate + NADPH in the cytosol. Isocitrate:NADP+ oxidoreductase (decarboxylating) (EC 1.1.1.42), encoded by EABAIN_03355.
- Citrate <=> D-erythro-Isocitric acid in the cytosol. citrate hydroxymutase (EC 4.2.1.3, 4.2.1.4), encoded by EABAIN_03350.
- NADP + D-erythro-Isocitric acid => CO2 + 2-Oxoglutarate + NADPH in the cytosol. Isocitrate:NADP+ oxidoreductase (decarboxylating) (EC 1.1.1.42), encoded by EABAIN_03355.
- L-Malate <=> H2O + Fumarate in the cytosol. (S)-malate hydro-lyase (fumarate-forming) (EC 4.2.1.2), no gene assigned. KEGG R01082; MetaNetX MNXR99705.
- Fumarate + Menaquinol 8 => Succinate + Menaquinone 8 in the cytosol. fumarate reductase (EC 1.3.5.1), encoded by (EABAIN_02060 or EABAIN_06650 or EABAIN_06655) and EABAIN_06000.
- ATP + CoA + Succinate <=> Phosphate + ADP + Succinyl-CoA in the cytosol. Succinate:CoA ligase (ADP-forming) (EC 6.2.1.5), no gene assigned. KEGG R00405; MetaNetX MNXR104635.
- Succinate + Ubiquinone-8 => Fumarate + Ubiquinol-8 in the cytosol. fumarate reductase complex (i.e. FRD, involved in anaerobic respiration, repressed in aerobic respiration) (EC 1.3.5.1), no gene assigned.
- Fumarate + 2-Demethylmenaquinol 8 => Succinate + 2-Demethylmenaquinone 8 in the cytosol. fumarate reductase (EC 1.3.5.1), encoded by (EABAIN_02060 or EABAIN_06650 or EABAIN_06655) and EABAIN_06000.
- Succinate + Ubiquinone-6 => Fumarate + Ubiquinol-6 in the cytosol. Succinic dehydrogenase (EC 1.3.5.1), no gene assigned.
- Fumarate [cytosol] + mql7 [extracellular space] <=> Succinate [cytosol] + Menaquinone 7 [extracellular space]. succinate dehydrogenase (menaquinol 7:0 proton) (EC 1.3.5.1), encoded by (EABAIN_02060 or EABAIN_06650 or EABAIN_06655) and EABAIN_06000.
- Fumarate [cytosol] + methymenaquinol 7 [extracellular space] => Succinate [cytosol] + methylmenaquinone 7 [extracellular space]. succinate dehydrogenase (methylmenaquinol 7: 0proton) (EC 1.3.5.1), encoded by (EABAIN_02060 or EABAIN_06650 or EABAIN_06655) and EABAIN_06000.
- H+ + ATP + CoA + Itaconate <=> Phosphate + ADP + Itaconyl-CoA in the cytosol. Itaconate:CoA ligase (ADP-forming) (EC 6.2.1.5), no gene assigned. KEGG R02404; MetaNetX MNXR100884.

Subsystem: TCA cycle I (prokaryotic)